One subsystem of Path2Models BMID000000142273, a genome-scale metabolic model of Escherichia coli (strain ATCC 9637 / CCM 2024 / DSM 1116 / NCIMB 8666 / NRRL B-766 / W): 49 reactions and 89 genes.
The model assigns no subsystems; reactions are grouped by the KEGG pathway of their KEGG reaction, so a group may be only a fragment of its pathway. Arrows are two-way because the pipeline did not curate directions.

- D-fructofuranose 1,6-bisphosphate(4-) <-> D-glyceraldehyde 3-phosphate + glycerone phosphate in the intracellular. D-fructose-1,6-bisphosphate D-glyceraldehyde-3-phosphate-lyase (glycerone-phosphate-forming) (EC 4.1.2.13), encoded by ECW_m2298 or ECW_m3180 or MetaCyc_GJE5_1939_MONOMER or MetaCyc_GJE5_2295_MONOMER or MetaCyc_GJE5_3174_MONOMER or MetaCyc_GJE5_4175_MONOMER. KEGG R01068, R01070.
- H(+) + NADH(2-) + 3-phosphonato-D-glyceroyl phosphate(4-) <-> D-glyceraldehyde 3-phosphate + NAD(+) + phosphate in the intracellular. D-glyceraldehyde-3-phosphate:NAD+ oxidoreductase (phosphorylating) (EC 1.2.1.12, 1.2.1.13, 1.2.1.59), encoded by ECW_m1545 or ECW_m1948 or MetaCyc_GJE5_1542_MONOMER or MetaCyc_GJE5_1945_MONOMER. KEGG R01061.
- glycerone phosphate <-> D-glyceraldehyde 3-phosphate in the intracellular. D-glyceraldehyde-3-phosphate aldose-ketose-isomerase (EC 5.3.1.1), encoded by ECW_m4271 or MetaCyc_GJE5_4261_MONOMER. KEGG R01015.
- H(+) + 3-phosphonato-D-glyceroyl phosphate(4-) + NADPH <-> NADP(+) + D-glyceraldehyde 3-phosphate + phosphate in the intracellular. D-glyceraldehyde-3-phosphate:NADP+ oxidoreductase (phosphorylating) (EC 1.2.1.13, 1.2.1.59), encoded by ECW_m1545 or ECW_m1948 or MetaCyc_GJE5_1542_MONOMER or MetaCyc_GJE5_1945_MONOMER. KEGG R01063.
- H2O + NADP(+) + D-glyceraldehyde 3-phosphate <-> 2 H(+) + 3-phospho-D-glycerate + NADPH in the intracellular. D-glyceraldehyde 3-phosphate:NADP+ oxidoreductase (EC 1.2.1.9), encoded by MetaCyc_GJE5_1542_MONOMER. KEGG R01058.
- 3-phospho-D-glycerate <-> 2-phospho-D-glycerate in the intracellular. 2-Phospho-D-glycerate 2,3-phosphomutase (EC 5.4.2.1, 5.4.2.4), encoded by ECW_m0810 or ECW_m3891 or ECW_m4757 or MetaCyc_GJE5_809_MONOMER or MetaCyc_GJE5_3881_MONOMER or MetaCyc_GJE5_4742_MONOMER. KEGG R01518.
- H2O + phosphoenolpyruvate <-> 2-phospho-D-glycerate in the intracellular. 2-phospho-D-glycerate hydro-lyase (phosphoenolpyruvate-forming) (EC 4.2.1.11), encoded by ECW_m2988 or MetaCyc_GJE5_2982_MONOMER. KEGG R00658.
- 3-phosphonato-D-glyceroyl phosphate(4-) + ADP <-> 3-phospho-D-glycerate + ATP in the intracellular. ATP:3-phospho-D-glycerate 1-phosphotransferase (EC 2.7.2.3), encoded by ECW_m3181 or MetaCyc_GJE5_3175_MONOMER. KEGG R01512.
- H(+) + NADPH + acetaldehyde <-> ethanol + NADP(+) in the intracellular. Ethanol:NADP+ oxidoreductase (EC 1.1.1.1, 1.1.1.184, 1.1.1.191, 1.1.1.2, 1.1.1.21, 1.1.1.215, 1.1.1.263, 1.1.1.265, 1.1.1.283, 1.1.1.71, 1.1.1.72, 1.1.1.79, 1.1.1.91), encoded by ECW_m0434 or ECW_m1331 or ECW_m1606 or ECW_m2672 or ECW_m3864. KEGG R00746.
- H(+) + NADH(2-) + acetaldehyde <-> ethanol + NAD(+) in the intracellular. ethanol:NAD+ oxidoreductase (EC 1.1.1.1, 1.1.1.6, 1.1.1.71, 1.1.1.78), encoded by ECW_m0434 or ECW_m1331 or ECW_m1606 or ECW_m3864 or ECW_m2672 or MetaCyc_GJE5_433_MONOMER. KEGG R00754.
- 2 H(+) + 2 ferrocytochrome c + acetaldehyde <-> 2 ferricytochrome c + ethanol in the intracellular. ethanol:cytochrome c oxidoreductase (EC 1.1.2.8), encoded by ECW_m0434 or ECW_m1331 or ECW_m1606 or ECW_m2672 or ECW_m3864. KEGG R05198.
- 2 H(+) + 2 a reduced cytochrome cL + acetaldehyde <-> ethanol + 2 Cytochrome cL in the intracellular. ethanol:cytochrome c oxidoreductase (EC 1.1.2.7), encoded by ECW_m0434 or ECW_m1331 or ECW_m1606 or ECW_m2672 or ECW_m3864. KEGG R09127.
- H(+) + NADH(2-) + Enzyme N6-(lipoyl)lysine <-> dihydrolipoylprotein + NAD(+) in the intracellular. enzyme N6-(dihydrolipoyl)lysine:NAD+ oxidoreductase (EC 1.8.1.4), encoded by ECW_m0113 or ECW_m0780 or ECW_m0781 or ECW_m0111 or ECW_m0112. KEGG R07618.
- dihydrolipoylprotein + acetyl-CoA(4-) <-> CoA + [Dihydrolipoyllysine-residue acetyltransferase] S-acetyldihydrolipoyllysine in the intracellular. acetyl-CoA:enzyme N6-(dihydrolipoyl)lysine S-acetyltransferase (EC 2.3.1.12), encoded by ECW_m0112 or ECW_m0111 or ECW_m0113. KEGG R02569.
- H(+) + [Dihydrolipoyllysine-residue acetyltransferase] S-acetyldihydrolipoyllysine + Thiamine diphosphate <-> 2-Hydroxyethyl-ThPP + Enzyme N6-(lipoyl)lysine in the intracellular. R03270 (EC 1.2.4.1), encoded by ECW_m0111 or ECW_m0112 or ECW_m0113. KEGG R03270.
- H(+) + H(+) + pyruvate + Thiamine diphosphate <-> CO(2) + 2-Hydroxyethyl-ThPP in the intracellular. pyruvate:thiamin diphosphate acetaldehydetransferase (decarboxylating) (EC 1.2.4.1, 2.2.1.6, 4.1.1.1), encoded by ECW_m0111 or ECW_m0077 or ECW_m0078 or ECW_m3968 or ECW_m3969 or ECW_m4067 or ECW_m4068 or ECW_m0112 or ECW_m0113 or MetaCyc_GJE5_978_MONOMER. KEGG R00014.
- CO(2) + ADP + phosphoenolpyruvate <-> ATP + oxaloacetate in the intracellular. ATP:oxaloacetate carboxy-lyase (transphosphorylating;phosphoenolpyruvate-forming) (EC 4.1.1.49), encoded by ECW_m3658 or ECW_m4312 or MetaCyc_GJE5_3648_MONOMER or MetaCyc_GJE5_4302_MONOMER. KEGG R00341.
- H(+) + oxaloacetate + GTP <-> CO(2) + GDP(2-) + phosphoenolpyruvate in the intracellular. GTP:oxaloacetate carboxy-lyase (adding GTP;phosphoenolpyruvate-forming) (EC 4.1.1.32), encoded by ECW_m3658 or ECW_m4312 or MetaCyc_GJE5_3648_MONOMER or MetaCyc_GJE5_4302_MONOMER. KEGG R00431.
- H(+) + CO(2) + reduced ferredoxin + acetyl-CoA(4-) <-> CoA + oxidized ferredoxin + pyruvate in the intracellular. pyruvate:ferredoxin 2-oxidoreductase (CoA-acetylating) (EC 1.2.7.-, 1.2.7.1), encoded by ECW_m0111 or ECW_m0112 or ECW_m0113 or ECW_m0881 or ECW_m1013 or ECW_m3383 or ECW_m4307 or ECW_m1511 or MetaCyc_GJE5_1508_MONOMER. KEGG R01196.
- pyruvate + ATP <-> H(+) + ADP + phosphoenolpyruvate in the intracellular. ATP:pyruvate 2-O-phosphotransferase (EC 2.7.1.40), encoded by ECW_m1843 or ECW_m2029 or ECW_m2743 or ECW_m1871 or MetaCyc_GJE5_1840_MONOMER or MetaCyc_GJE5_2026_MONOMER. KEGG R00200.
- H(+) + CO(2) + phosphoenolpyruvate + IDP <-> ITP(3-) + oxaloacetate in the intracellular. ITP:oxaloacetate carboxy-lyase (adding ITP; phosphoenolpyruvate-forming) (EC 4.1.1.32, 4.1.1.49), encoded by ECW_m3658 or ECW_m4312. KEGG R00726.
- H(+) + NADH(2-) + pyruvate <-> (S)-lactate + NAD(+) in the intracellular. (S)-Lactate:NAD+ oxidoreductase (EC 1.1.1.27), encoded by ECW_m3884. KEGG R00703.
- H2O + acetaldehyde + NAD(+) <-> 2 H(+) + NADH(2-) + acetate in the intracellular. Acetaldehyde:NAD+ oxidoreductase (EC 1.17.1.4, 1.2.1.18, 1.2.1.19, 1.2.1.21, 1.2.1.22, 1.2.1.24, 1.2.1.28, 1.2.1.3, 1.2.1.31, 1.2.1.32, 1.2.1.36, 1.2.1.39, 1.2.1.41, 1.2.1.46, 1.2.1.47, 1.2.1.48, 1.2.1.5, 1.2.1.69, 1.2.1.8, 1.5.1.12), encoded by MetaCyc_GJE5_385_MONOMER. KEGG R00710.
- diphosphate(3-) + AMP + acetyl-CoA(4-) <-> CoA + acetate + ATP in the intracellular. Acetate:CoA ligase (AMP-forming) (EC 6.2.1.1), encoded by ECW_m4435 or MetaCyc_GJE5_412_MONOMER or MetaCyc_GJE5_4422_MONOMER. KEGG R00235.
- CoA + acetate + ATP <-> acetyl-CoA(4-) + ADP + phosphate in the intracellular. Acetate:CoA ligase (ADP-forming) (EC 6.2.1.13), encoded by ECW_m4435 or MetaCyc_GJE5_4422_MONOMER. KEGG R00229.
- H2O + NADP(+) + acetaldehyde <-> 2 H(+) + acetate + NADPH in the intracellular. Acetaldehyde:NADP+ oxidoreductase (EC 1.2.1.3, 1.2.1.4, 1.2.1.5), no gene assigned. KEGG R00711.
- H(+) + D-fructofuranose 1,6-bisphosphate(4-) + ADP <-> ATP + beta-D-fructofuranose 6-phosphate(2-) in the intracellular. ATP:D-fructose-6-phosphate 1-phosphotransferase (EC 2.7.1.11), encoded by ECW_m1892 or ECW_m4268 or ECW_m4277 or ECW_m4593 or MetaCyc_GJE5_1889_MONOMER or MetaCyc_GJE5_4258_MONOMER. KEGG R00756, R04779.
- H2O + D-fructofuranose 1,6-bisphosphate(4-) <-> beta-D-fructofuranose 6-phosphate(2-) + phosphate in the intracellular. D-Fructose-1,6-bisphosphate 1-phosphohydrolase (EC 3.1.3.11), encoded by ECW_m4277 or ECW_m4593 or ECW_m1892 or ECW_m4268 or MetaCyc_GJE5_4579_MONOMER. KEGG R00762, R04780.
- beta-D-fructofuranose 6-phosphate(2-) <-> alpha-D-glucose 6-phosphate(2-) in the intracellular. alpha-D-Glucose 6-phosphate ketol-isomerase (EC 5.3.1.9), encoded by ECW_m4388 or MetaCyc_GJE5_4375_MONOMER. KEGG R02740.
- 2 H(+) + alpha-D-glucose 6-phosphate(2-) + Protein histidine <-> D-glucopyranose + Protein N(pi)-phospho-L-histidine in the intracellular. Protein-N(pai)-phosphohistidine:sugar N(pai)-phosphotransferase (EC 2.7.1.69), encoded by ECW_m1209 or ECW_m1787 or ECW_m2646. KEGG R02738.
- 2 H(+) + arbutin 6-phosphate + Protein histidine <-> hydroquinone O-beta-D-glucopyranoside + Protein N(pi)-phospho-L-histidine in the intracellular. Protein-N(pai)-phosphohistidine:sugar N(pai)-phosphotransferase (EC 2.7.1.69), encoded by ECW_m2646 or ECW_m2914. KEGG R05132.
- 2 H(+) + salicin-6-phosphate + Protein histidine <-> salicin + Protein N(pi)-phospho-L-histidine in the intracellular. Protein-N(pai)-phosphohistidine:sugar N(pai)-phosphotransferase (EC 2.7.1.69), encoded by ECW_m2646 or ECW_m2914. KEGG R04394.
- alpha-D-glucose 6-phosphate(2-) <-> alpha-D-glucose 1-phosphate(2-) in the intracellular. alpha-D-Glucose 1-phosphate 1,6-phosphomutase (EC 5.4.2.10, 5.4.2.2, 5.4.2.5, 5.4.2.6, 5.4.2.8), encoded by ECW_m0741 or MetaCyc_GJE5_740_MONOMER or MetaCyc_GJE5_2885_MONOMER. KEGG R00959.
- H2O + alpha-D-glucose 1-phosphate(2-) <-> phosphate + alpha-D-glucose in the intracellular. alpha-D-glucose-1-phosphate phosphohydrolase (EC 3.1.3.10), encoded by ECW_m1112. KEGG R00947.
- beta-D-glucose <-> alpha-D-glucose in the intracellular. D-glucose 1-epimerase (EC 5.1.3.3), encoded by ECW_m0811 or MetaCyc_GJE5_810_MONOMER or MetaCyc_GJE5_4173_MONOMER. KEGG R01602.
- H(+) + alpha-D-glucose 6-phosphate(2-) + ADP <-> ATP + alpha-D-glucose in the intracellular. ATP:alpha-D-glucose 6-phosphotransferase (EC 2.7.1.1, 2.7.1.2), encoded by ECW_m2621. KEGG R01786.
- H2O + alpha-D-glucose 6-phosphate(2-) <-> phosphate + alpha-D-glucose in the intracellular. alpha-D-Glucose 6-phosphate phosphohydrolase (EC 3.1.3.9), encoded by ECW_m2621. KEGG R01788.
- an oligophosphate + alpha-D-glucose <-> an oligophosphate + alpha-D-glucose 6-phosphate(2-) in the intracellular. Polyphosphate:D-glucose 6-phosphotransferase (EC 2.7.1.63), encoded by ECW_m2621. KEGG R02189.
- beta-D-glucose + an oligophosphate <-> an oligophosphate + beta-D-glucose 6-phosphate(2-) in the intracellular. Polyphosphate:D-glucose 6-phosphotransferase (EC 2.7.1.63), encoded by ECW_m2621. KEGG R02187.
- beta-D-fructofuranose 6-phosphate(2-) <-> beta-D-glucose 6-phosphate(2-) in the intracellular. D-glucose-6-phosphate aldose-ketose-isomerase (EC 5.3.1.9), encoded by ECW_m4388 or MetaCyc_GJE5_4375_MONOMER. KEGG R00771, R03321.
- H(+) + beta-D-glucose 6-phosphate(2-) + ADP <-> beta-D-glucose + ATP in the intracellular. ATP:beta-D-glucose 6-phosphotransferase (EC 2.7.1.1, 2.7.1.2), encoded by ECW_m2621 or MetaCyc_GJE5_2617_MONOMER. KEGG R01600.
- H(+) + AMP + beta-D-glucose 6-phosphate(2-) <-> beta-D-glucose + ADP in the intracellular. ADP:D-glucose 6-phosphotransferase (EC 2.7.1.147), encoded by ECW_m2621. KEGG R09086.
- alpha-D-glucose 6-phosphate(2-) <-> beta-D-glucose 6-phosphate(2-) in the intracellular. alpha-D-Glucose 6-phosphate ketol-isomerase (EC 5.1.3.15, 5.3.1.9), encoded by ECW_m4388 or ECW_m1949. KEGG R02739.
- H2O + arbutin 6-phosphate <-> hydroquinone + beta-D-glucose 6-phosphate(2-) in the intracellular. Arbutin 6-phosphate glucohydrolase (EC 3.2.1.86), encoded by ECW_m1662 or ECW_m1903 or ECW_m2915 or ECW_m3154 or ECW_m4020. KEGG R05133.
- H2O + salicin-6-phosphate <-> salicyl alcohol + beta-D-glucose 6-phosphate(2-) in the intracellular. Salicin 6-phosphate glucohydrolase (EC 3.2.1.86), encoded by ECW_m1662 or ECW_m1903 or ECW_m2915 or ECW_m3154 or ECW_m4020. KEGG R05134.
- H(+) + AMP + alpha-D-glucose 6-phosphate(2-) <-> ADP + alpha-D-glucose in the intracellular. ADP:D-glucose 6-phosphotransferase (EC 2.7.1.147), encoded by ECW_m2621. KEGG R09085.
- alpha-D-glucose 1,6-bisphosphate(4-) + alpha-D-glucose <-> 2 alpha-D-glucose 1-phosphate(2-) in the intracellular. D-Glucose-1-phosphate:D-glucose-1-phosphate 6-phosphotransferase (EC 2.7.1.41), encoded by ECW_m1112. KEGG R00960.
- H(+) + AMP + D-fructofuranose 1,6-bisphosphate(4-) <-> ADP + beta-D-fructofuranose 6-phosphate(2-) in the intracellular. ADP:D-fructose-6-phosphate 1-phosphotransferase (EC 2.7.1.146), encoded by ECW_m1892 or ECW_m4268 or ECW_m4277 or ECW_m4593. KEGG R05805, R09084.
- H(+) + 2,3-bisphosphonato-D-glycerate(5-) <-> 3-phosphonato-D-glyceroyl phosphate(4-) in the intracellular. 3-phospho-D-glycerate 1,2-phosphomutase (EC 5.4.2.1, 5.4.2.4), encoded by MetaCyc_GJE5_809_MONOMER or MetaCyc_GJE5_3881_MONOMER or MetaCyc_GJE5_4742_MONOMER. KEGG R01662.

Subsystem: Glycolysis / Gluconeogenesis